lane122s000537_shovill (franciscozorrilla/soil_auxo): Anaplerotic Reactions
Organism: an organism or community that the file does not name
5 reactions and 5 genes.
The model file names no subsystems; reactions are grouped by the subsystem or pathway that their identifiers have in BiGG, VMH, KEGG or MetaCyc, so a group may be only a fragment of its pathway.

reaction | equation | compartment | EC | gene rule | PMID
ME1: Malic enzyme (NAD) | L-Malate + NAD+ -> CO2 + NADH + Pyruvate | cytosol | 1.1.1.38, 1.1.1.39 | contig00002_279 | -
ME2: Malic enzyme (NADP) | L-Malate + NADP+ -> CO2 + NADPH + Pyruvate | cytosol | 1.1.1.40 | contig00002_279 | -
PPA: Inorganic diphosphatase | H2O + Diphosphate -> H+ + 2 Phosphate | cytosol | 3.6.1.1 | contig00001_96 or contig00005_357 or contig00013_54 | -
PPA2: Inorganic triphosphatase | H2O + Inorganic triphosphate -> H+ + Phosphate + Diphosphate | cytosol | 3.6.1.25 | contig00001_96 | -
PPC: Phosphoenolpyruvate carboxylase | CO2 + H2O + Phosphoenolpyruvate -> H+ + Oxaloacetate + Phosphate | cytosol | 4.1.1.31 | contig00012_159 | -